Pyruvate metabolism in Adlercreutzia equolifaciens DSM 19450
Subsystem of AGORA2 Adlercreutzia equolifaciens DSM 19450, a genome-scale metabolic model of Adlercreutzia equolifaciens DSM 19450, version 2.01. It holds 9 reactions and 15 genes.

1. aldehyde dehydrogenase (aminoacetaldehyde, nad[c]), EC 1.2.1.3
   Aminoacetaldehyde + H2O + NAD+ <=> Glycine + 2 H+ + NADH  (cytosol)
   Genes: g.210980.CDS.544

2. Acetyl-CoA:carbon-dioxide ligase (ADP-forming), EC 6.4.1.2
   Acetyl-CoA + Carboxybiotin-carboxyl-carrier protein => Holocarboxylase (biotin covalent bound to Lys residue of apoC) + Malonyl-CoA  (cytosol)
   Genes: g.210980.CDS.810 and unknown gene

3. acetate kinase, EC 2.7.2.1
   Acetate + ATP <=> Acetyl phosphate + ADP  (cytosol)
   Genes: g.210980.CDS.1397 or g.210980.CDS.451

4. phosphotransacetylase, EC 2.3.1.8
   Acetyl-CoA + phosphate <=> Acetyl phosphate + CoA  (cytosol)
   Genes: g.210980.CDS.1600

5. alcohol dehydrogenase (butanol), EC 1.1.1.-
   butanol + NAD+ <=> Butanal + H+ + NADH  (cytosol)
   Genes: (g.210980.CDS.2118 or g.210980.CDS.2095) and unknown gene

6. Malic Enzyme (NADP), EC 1.1.1.40
   L-malate + NADP+ => CO2 + NADPH + Pyruvate  (cytosol)
   Genes: g.210980.CDS.1531

7. Pyruvate-flavodoxin oxidoreductase (EC 1.2.7.-), EC 1.2.7.1
   Acetyl-CoA + CO2 + Reduced ferredoxin <=> CoA + Oxidized ferredoxin + H+ + Pyruvate  (cytosol)
   Genes: g.210980.CDS.1682 or g.210980.CDS.668 or g.210980.CDS.775 or g.210980.CDS.215 or g.210980.CDS.94

8. Hydroxyacylglutathione Hydrolase, EC 3.1.2.6
   H2O + (R)-S-lactoylglutathionate(1-) => Reduced glutathione + H+ + D-lactate  (cytosol)
   Genes: g.210980.CDS.1476

9. Lactoylglutathione Lyase, EC 4.4.1.5
   Reduced glutathione + methylglyoxal => (R)-S-lactoylglutathionate(1-)  (cytosol)
   Genes: g.210980.CDS.964

Genes: g.210980.CDS.544, g.210980.CDS.810, g.210980.CDS.1397, g.210980.CDS.451, g.210980.CDS.2118, g.210980.CDS.2095, g.210980.CDS.1476, g.210980.CDS.964, g.210980.CDS.1531, g.210980.CDS.1682, g.210980.CDS.668, g.210980.CDS.775, g.210980.CDS.215, g.210980.CDS.94, g.210980.CDS.1600